One subsystem of Path2Models BMID000000140403, a genome-scale metabolic model of Clostridium sp. BNL1100: 29 reactions and 54 genes.
The model assigns no subsystems; reactions are grouped by the KEGG pathway of their KEGG reaction, so a group may be only a fragment of its pathway. Arrows are two-way because the pipeline did not curate directions.

reaction | equation | compartment | EC | gene rule | PMID
D-fructose-1,6-bisphosphate D-glyceraldehyde-3-phosphate-lyase (glycerone-phosphate-forming) | D-fructofuranose 1,6-bisphosphate(4-) <=> D-glyceraldehyde 3-phosphate + glycerone phosphate | intracellular | 4.1.2.13 | Clo1100_2660 or MetaCyc_GJVM_2658_MONOMER | -
ATP:glycerone phosphotransferase | H(+) + ADP + glycerone phosphate <=> ATP + glycerone | intracellular | 2.7.1.29 | Clo1100_1937 or Clo1100_1938 or MetaCyc_GJVM_1935_MONOMER or MetaCyc_GJVM_1936_MONOMER | -
ATP:D-fructose-6-phosphate 1-phosphotransferase | H(+) + D-fructofuranose 1,6-bisphosphate(4-) + ADP <=> ATP + beta-D-fructofuranose 6-phosphate(2-) | intracellular | 2.7.1.11 | Clo1100_2661 or Clo1100_3148 or MetaCyc_GJVM_2659_MONOMER or MetaCyc_GJVM_3146_MONOMER | -
D-Fructose-1,6-bisphosphate 1-phosphohydrolase | H2O + D-fructofuranose 1,6-bisphosphate(4-) <=> beta-D-fructofuranose 6-phosphate(2-) + phosphate | intracellular | 3.1.3.11 | Clo1100_2661 or Clo1100_3148 or MetaCyc_GJVM_740_MONOMER | -
3-Phosphoserine:2-oxoglutarate aminotransferase | 2-oxoglutarate + O-phospho-L-serine <=> 3-phospho-hydroxypyruvate + L-glutamate | intracellular | 2.6.1.52 | Clo1100_3170 or MetaCyc_GJVM_3168_MONOMER | -
3-Phospho-D-glycerate:NAD+ 2-oxidoreductase | H(+) + NADH(2-) + 3-phospho-hydroxypyruvate <=> 3-phospho-D-glycerate + NAD(+) | intracellular | 1.1.1.95 | Clo1100_2865 or Clo1100_3169 or MetaCyc_GJVM_2863_MONOMER | -
2-Phospho-D-glycerate 2,3-phosphomutase | 3-phospho-D-glycerate <=> 2-phospho-D-glycerate | intracellular | 5.4.2.1, 5.4.2.4 | Clo1100_1682 or Clo1100_2545 or Clo1100_2703 or MetaCyc_GJVM_180_MONOMER or MetaCyc_GJVM_2701_MONOMER | -
2-phospho-D-glycerate hydro-lyase (phosphoenolpyruvate-forming) | H2O + phosphoenolpyruvate <=> 2-phospho-D-glycerate | intracellular | 4.2.1.11 | Clo1100_2698 or MetaCyc_GJVM_2696_MONOMER | -
ATP:(R)-glycerate 2-phosphotransferase | H(+) + 2-phospho-D-glycerate + ADP <=> D-glycerate + ATP | intracellular | 2.7.1.165, 2.7.1.31 | MetaCyc_GJVM_3145_MONOMER | -
D-Glycerate:NAD+ 2-oxidoreductase | H(+) + NADH(2-) + 3-hydroxypyruvate <=> D-glycerate + NAD(+) | intracellular | 1.1.1.26, 1.1.1.29, 1.1.1.79, 1.1.1.81 | Clo1100_4029 | -
S-(hydroxymethyl)glutathione dehydrogenase | H(+) + NADH(2-) + S-formylglutathionate(1-) <=> S-(hydroxymethyl)glutathione(1-) + NAD(+) | intracellular | 1.-.-.-, 1.1.1.284 | Clo1100_2971 | -
S-(hydroxymethyl)glutathione synthase | formaldehyde + glutathione <=> S-(hydroxymethyl)glutathione(1-) | intracellular | 4.4.1.22 | - | -
Formate:NAD+ oxidoreductase | formate + NAD(+) <=> NADH(2-) + CO(2) | intracellular | 1.2.1.2 | - | -
pyruvate:ferredoxin 2-oxidoreductase (CoA-acetylating) | H(+) + CO(2) + reduced ferredoxin + acetyl-CoA(4-) <=> CoA + oxidized ferredoxin + pyruvate | intracellular | 1.2.7.-, 1.2.7.1 | Clo1100_4033 or Clo1100_4034 or Clo1100_4035 or Clo1100_4036 or Clo1100_0018 or Clo1100_2895 or Clo1100_0626 or Clo1100_4064 or Clo1100_4065 | -
carbon-monoxide,water:ferredoxin oxidoreductase | CO(2) + reduced ferredoxin <=> oxidized ferredoxin + H2O + carbon monoxide(1+) | intracellular | 1.2.7.4 | Clo1100_0798 or Clo1100_1430 or Clo1100_3687 | -
carbon monoxide dehydrogenase/acetyl-CoA synthase (CODH/ACS) | H(+) + acetyl-CoA(4-) + 5,6,7,8-tetrahydromethanopterin(3-) <=> CoA + 5-methyl-5,6,7,8-tetrahydromethanopterin + carbon monoxide(1+) | intracellular | 1.2.7.4, 1.2.99.2, 2.1.1.245, 2.3.1.-, 2.3.1.169 | Clo1100_0798 or Clo1100_1430 or Clo1100_3687 | -
ATP:pyruvate,water phosphotransferase | H2O + pyruvate + ATP <=> 2 H(+) + AMP + phosphoenolpyruvate + phosphate | intracellular | 2.7.9.2 | Clo1100_1988 or Clo1100_0638 or MetaCyc_GJVM_1924_MONOMER or MetaCyc_GJVM_1986_MONOMER | -
phosphate:oxaloacetate carboxy-lyase (adding phosphate;phosphoenolpyruvate-forming) | H(+) + oxaloacetate + phosphate <=> CO(2) + H2O + phosphoenolpyruvate | intracellular | 4.1.1.31 | Clo1100_0221 | -
formate:NADP+ oxidoreductase | formate + NADP(+) <=> CO(2) + NADPH | intracellular | 1.2.1.2, 1.2.1.43 | - | -
(S)-malate:NAD+ oxidoreductase | H(+) + NADH(2-) + oxaloacetate <=> NAD(+) + (S)-malate | intracellular | 1.1.1.299, 1.1.1.37, 1.1.1.38 | MetaCyc_GJVM_135_MONOMER | -
(S)-Malate:CoA ligase (ADP-forming) | CoA + ATP + (S)-malate <=> (S)-malyl-CoA + ADP + phosphate | intracellular | 6.2.1.9 | - | -
(3S)-3-carboxy-3-hydroxypropanoyl-CoA glyoxylate-lyase (acetyl-CoA-forming) | acetyl-CoA(4-) + glyoxylate <=> (S)-malyl-CoA | intracellular | 4.1.3.24 | - | -
acetyl-CoA:phosphate acetyltransferase | CoA + acetyl phosphate(2-) <=> acetyl-CoA(4-) + phosphate | intracellular | 2.3.1.8 | Clo1100_2542 or MetaCyc_GJVM_2539_MONOMER | -
Acetate:CoA ligase (AMP-forming) | diphosphate(3-) + AMP + acetyl-CoA(4-) <=> CoA + acetate + ATP | intracellular | 6.2.1.1 | Clo1100_1491 | -
ATP:acetate phosphotransferase | acetyl phosphate(2-) + ADP <=> acetate + ATP | intracellular | 2.7.2.1, 2.7.2.15 | Clo1100_2541 or MetaCyc_GJVM_2538_MONOMER | -
O-phospho-L-serine phosphohydrolase | H2O + O-phospho-L-serine <=> L-serine + phosphate | intracellular | 3.1.3.2, 3.1.3.26, 3.1.3.3, 3.1.3.8 | MetaCyc_GJVM_723_MONOMER | -
5,10-Methylenetetrahydrofolate:glycine hydroxymethyltransferase | (6R)-5,10-methylenetetrahydrofolate + H2O + glycine <=> L-serine + (6S)-5,6,7,8-tetrahydrofolate | intracellular | 2.1.2.1 | Clo1100_1993 or Clo1100_2925 or MetaCyc_GJVM_1703_MONOMER or MetaCyc_GJVM_1991_MONOMER | -
5,10-methylenetetrahydromethanopterin:glycine hydroxymethyltransferase | H2O + glycine + 5,10-methylenetetrahydromethanopterin(3-) <=> L-serine + 5,6,7,8-tetrahydromethanopterin(3-) | intracellular | 2.1.2.-, 2.1.2.1 | Clo1100_1993 | -
L-Serine:glyoxylate aminotransferase | L-serine + glyoxylate <=> glycine + 3-hydroxypyruvate | intracellular | 2.6.1.45 | Clo1100_1993 | -

Genes: Clo1100_2660, MetaCyc_GJVM_2658_MONOMER, Clo1100_2698, MetaCyc_GJVM_2696_MONOMER, Clo1100_1682, Clo1100_2545, Clo1100_2703, MetaCyc_GJVM_180_MONOMER, MetaCyc_GJVM_2701_MONOMER, Clo1100_2661, Clo1100_3148, MetaCyc_GJVM_2659_MONOMER, MetaCyc_GJVM_3146_MONOMER, Clo1100_4033, Clo1100_4034, Clo1100_4035, Clo1100_4036, Clo1100_0018, Clo1100_2895, Clo1100_0626, Clo1100_4064, Clo1100_4065, Clo1100_1491, Clo1100_2865, Clo1100_3169, MetaCyc_GJVM_2863_MONOMER, Clo1100_4029, Clo1100_3170, MetaCyc_GJVM_3168_MONOMER, Clo1100_1993, Clo1100_2925, MetaCyc_GJVM_1703_MONOMER, MetaCyc_GJVM_1991_MONOMER, Clo1100_2542, MetaCyc_GJVM_2539_MONOMER, Clo1100_2541, MetaCyc_GJVM_2538_MONOMER, Clo1100_1937, Clo1100_1938, MetaCyc_GJVM_1935_MONOMER, MetaCyc_GJVM_1936_MONOMER, Clo1100_1988, Clo1100_0638, MetaCyc_GJVM_1924_MONOMER, MetaCyc_GJVM_1986_MONOMER, Clo1100_0798, Clo1100_1430, Clo1100_3687, Clo1100_2971, Clo1100_0221, MetaCyc_GJVM_740_MONOMER, MetaCyc_GJVM_3145_MONOMER, MetaCyc_GJVM_135_MONOMER, MetaCyc_GJVM_723_MONOMER

Subsystem: Methane metabolism